Path2Models BMID000000140274: Novobiocin biosynthesis
Organism: Dehalococcoides sp. (strain VS)
2 reactions and 4 genes.
The model assigns no subsystems; reactions are grouped by the KEGG pathway of their KEGG reaction, so a group may be only a fragment of its pathway. Arrows are two-way because the pipeline did not curate directions.

1. L-tyrosine:2-oxoglutarate aminotransferase (MNXR32524_i), EC 2.6.1.1, 2.6.1.5, 2.6.1.57, 2.6.1.9
   2-oxoglutarate + L-tyrosine zwitterion <-> 3-(4-hydroxyphenyl)pyruvate + L-glutamate  (intracellular)
   Genes: DhcVS_593 or DhcVS_747

2. Prephenate:NAD+ oxidoreductase(decarboxylating) (MNXR4402_i), EC 1.3.1.12, 1.3.1.43, 1.3.1.52
   prephenate + NAD(+) <-> NADH(2-) + CO(2) + 3-(4-hydroxyphenyl)pyruvate  (intracellular)
   Genes: DhcVS_403 or MetaCyc_GJ8J_385_MONOMER

Genes: DhcVS_593, DhcVS_747, DhcVS_403, MetaCyc_GJ8J_385_MONOMER